One subsystem of 1262847.0 (lanl/friendlyNets), a genome-scale metabolic model of Clostridium sp. CAG:921: 3 reactions and 1 gene.
The model file names no subsystems; reactions are grouped by the subsystem or pathway that their identifiers have in BiGG, VMH, KEGG or MetaCyc, so a group may be only a fragment of its pathway.

1. 4-Aminobutyraldehyde:NAD+ oxidoreductase, EC 1.2.1.3
   4-Aminobutanal + H2O + NADP → GABA + NADPH + 2 H+  (cytosol)
   Genes: CCY71414.1

2. 4-aminobutanal:NAD+ 1-oxidoreductase, EC 1.2.1.-, 1.2.1.19, 1.2.1.3
   H2O + NAD + 4-Aminobutanal → NADH + 2 H+ + GABA  (cytosol)
   Genes: CCY71414.1

3. L-glutamate 5-semialdehyde dehydratase (spontaneous)
   L-Glutamate5-semialdehyde → 1-Pyrroline-5-carboxylate + H2O + H+  (cytosol)

Subsystem: Arginine and proline metabolism